Pathway: RNA degradation - Thermosynechococcus sp. CL-1
KEGG pathway thec03018
Organism: Thermosynechococcus sp. CL-1 (Prokaryotes > Bacteria > Cyanobacteriota > Thermosynechococcus)
Derived from the reference map by orthology, which does not show that the pathway is active here.
Only part of this genome's gene assignments is listed here.
Class: Genetic Information Processing > Folding, sorting and degradation

[Genes]
  ppk1 (FFX45_08785): polyphosphate kinase [K00937; EC 2.7.4.1]
  FFX45_10255: phosphopyruvate hydratase [K01689; EC 4.2.1.11]
  FFX45_04915: RNA-binding protein hfq [K03666]
  dnaK (FFX45_02075): molecular chaperone DnaK [K04043]
  dnaK (FFX45_04150): molecular chaperone DnaK [K04043]
  dnaK (FFX45_07175): molecular chaperone DnaK [K04043]
  groL (FFX45_08650): chaperonin GroEL [K04077; EC 5.6.1.7]
  groL (FFX45_08915): chaperonin GroEL [K04077; EC 5.6.1.7]
